AGORA 1.03 Aeromonas media WS: Arginine and proline metabolism
Organism: Aeromonas media WS
37 reactions and 37 genes.

- trans-4-hydroxy-L-proline ⇌ cis-4-Hydroxy-D-proline in the cytosol. trans-4-Hydroxy-L-proline 2-epimerase, encoded by g.239700.CDS.3688.
- cis-4-Hydroxy-D-proline + O2 → 1-Pyrroline-4-hydroxy-2-carboxylate + Hydrogen peroxide + H+ in the cytosol. cis-4-Hydroxy-D-proline:oxygen oxidoreductase (deaminating), encoded by g.239700.CDS.3831.
- 1-Pyrroline-4-hydroxy-2-carboxylate + H2O + H+ ⇌ 2,5-Dioxopentanoate + Ammonium in the cytosol. 1-Pyrroline-4-hydroxy-2-carboxylate aminohydrolase (decyclizing), encoded by g.239700.CDS.2989 or g.239700.CDS.746.
- 5-Deoxyadenosine + H2O → 5-deoxyribose + Adenine in the cytosol. 5-deoxyadenosine nuclosidase, no gene assigned.
- N-acetyl-L-glutamate(2-) + ATP → N-acetyl-L-gamma-glutamyl phosphate(3-) + ADP in the cytosol. acetylglutamate kinase (EC 2.7.2.8), encoded by g.239700.CDS.523 or g.239700.CDS.523.
- N(2)-acetyl-L-ornithine + 2-Oxoglutarate ⇌ 2-acetamido-5-oxopentanoate + L-glutamate(1-) in the cytosol. acetylornithine transaminase (EC 2.6.1.11), encoded by g.239700.CDS.3550.
- ATP + L-glutamate(1-) → ADP + L-Glutamate 5-phosphate in the cytosol. glutamate 5-kinase (EC 2.7.2.11), encoded by g.239700.CDS.2148.
- L-Glutamate 5-phosphate + H+ + NADPH ⇌ L-Glutamate 5-semialdehyde + NADP+ + phosphate in the cytosol. Glutamate-5-semialdehyde dehydrogenase, reversible, encoded by g.239700.CDS.1975.
- Allophanate + H2O + 3 H+ → 2 CO2 + 2 Ammonium in the cytosol. allophanate hydrolase (EC 3.5.1.54), encoded by g.239700.CDS.3718.
- 4-Guanidinobutanamide + H2O → 4-Guanidinobutanoate + Ammonium in the cytosol. amidase (EC 3.5.1.4), encoded by g.239700.CDS.3583.
- H2O + 2-Phenylacetamide → Ammonium + phenylacetate in the cytosol. amidase (EC 3.5.1.11, 3.5.1.4), encoded by g.239700.CDS.3583.
- Acetamide + H2O → acetate + Ammonium in the cytosol. amidase (EC 3.5.1.4), encoded by g.239700.CDS.3583.
- Acrylamide + H2O → acrylate + Ammonium in the cytosol. amidase (EC 3.5.1.4), encoded by g.239700.CDS.3583.
- L-argininium(1+) + H2O → L-citrulline + Ammonium in the cytosol. Arginine deiminase, encoded by g.239700.CDS.3744 or g.239700.CDS.3744.
- L-argininium(1+) + H+ → agmatinium(2+) + CO2 in the cytosol. arginine decarboxylase (EC 4.1.1.19), encoded by g.239700.CDS.1272 or g.239700.CDS.872.
- agmatinium(2+) + H2O → N-Carbamoylputrescine + Ammonium in the cytosol. Agmantine deiminase, encoded by g.239700.CDS.545 or g.239700.CDS.3092 or g.239700.CDS.3282.
- L-argininium(1+) + Succinyl-CoA → CoA + H+ + N2-Succinyl-L-arginine in the cytosol. Arginine succinyltransferase (EC 2.3.1.109), encoded by g.239700.CDS.2955.
- 2 H2O + 2 H+ + N2-Succinyl-L-arginine → CO2 + 2 Ammonium + N2-Succinyl-L-ornithine in the cytosol. Succinylarginine dihydrolase (EC 3.5.3.23), encoded by g.239700.CDS.1531 or g.239700.CDS.3744.
- 2-Oxoglutarate + N2-Succinyl-L-ornithine → L-glutamate(1-) + N2-Succinyl-L-glutamate 5-semialdehyde in the cytosol. Succinylornithine transaminase (EC 2.6.1.81), encoded by g.239700.CDS.3550.
- H2O + NAD+ + N2-Succinyl-L-glutamate 5-semialdehyde → 2 H+ + NADH + N2-Succinyl-L-glutamate in the cytosol. Succinylglutamic semialdehyde dehydrogenase (EC 1.2.1.71), encoded by g.239700.CDS.3840.
- H2O + N2-Succinyl-L-glutamate → L-glutamate(1-) + Succinate in the cytosol. Succinylglutamate desuccinylase (EC 3.5.1.96), encoded by g.239700.CDS.3052 or g.239700.CDS.3052.
- Ornithine + Succinate → H2O + N2-Succinyl-L-ornithine in the cytosol. putative succinylornthine synthesis (hypothetical reaction), no gene assigned.
- Carbamoyl phosphate + N2-Succinyl-L-ornithine → phosphate + N-succinyl-L-citrulline in the cytosol. N-succinyl-L-ornithine transcarbamylase, no gene assigned.
- H2O + N-succinyl-L-citrulline → L-citrulline + H+ + Succinate in the cytosol. N-succinyl-L-citrulline desuccinylase (spontaneous), no gene assigned.
- ATP + CO2 + Ammonium ⇌ ADP + Carbamoyl phosphate + 2 H+ in the cytosol. Carbamate kinase (EC 2.7.2.2), encoded by g.239700.CDS.3107.
- N(2)-acetyl-L-ornithine + Carbamoyl phosphate → N-Acetyl-L-citrulline + phosphate in the cytosol. N-acetylornithine carbamoyltransferase, encoded by g.239700.CDS.1769.
- 2-Oxoglutarate + erythro-4-hydroxy-L-glutamate(1-) → 4-hydroxy-2-oxoglutarate(2-) + L-glutamate(1-) in the cytosol. L-Erythro-4-Hydroxyglutamate:2-Oxoglutarate Aminotransferase (EC 2.6.1.23), encoded by g.239700.CDS.2274 or g.239700.CDS.438 or g.239700.CDS.1055 or g.239700.CDS.2364 or g.239700.CDS.238 or g.239700.CDS.92 or g.239700.CDS.961 or g.239700.CDS.52.
- 4-hydroxy-2-oxoglutarate(2-) ⇌ glyoxylate + pyruvate in the cytosol. 2-dehydro-3-deoxy-phosphogluconate aldolase (EC 4.1.3.16, 4.1.3.42), encoded by (g.239700.CDS.3304 and g.239700.CDS.3304) or g.239700.CDS.3304.
- gamma-glutamyl-gamma-butyraldehyde + H2O + NADP+ ⇌ gamma-glutamyl-gamma aminobutyric acid + 2 H+ + NADPH in the cytosol. gamma-glutamyl-gamma aminobutyric acid dehydrogenase (EC 1.2.1.-), encoded by g.239700.CDS.1116 or g.239700.CDS.4029.
- gamma-glutamyl-gamma-butyraldehyde + H2O + NAD+ ⇌ gamma-glutamyl-gamma aminobutyric acid + 2 H+ + NADH in the cytosol. Gamma-glutamyl-gamma aminobutyric acid dehydrogenase, NAD, encoded by g.239700.CDS.4029 or g.239700.CDS.1116.
- 5-Methylthioadenosine + H2O → 5-Methylthio-D-ribose + Adenine in the cytosol. methylthioadenosine nucleosidase (EC 3.2.2.16, 3.2.2.9), encoded by g.239700.CDS.1126 and g.239700.CDS.1126.
- NADP+ + L-proline ⇌ 1-Pyrroline-5-carboxylate + 2 H+ + NADPH in the cytosol. L-ProlineNADP+ 5-oxidoreductase, encoded by g.239700.CDS.2831.
- NAD+ + L-proline → 1-Pyrroline-5-carboxylate + 2 H+ + NADH in the cytosol. L-ProlineNAD+ 5-Oxidoreductase (EC 1.5.1.2, 1.5.99.8), encoded by g.239700.CDS.2831.
- FAD + L-proline → 1-Pyrroline-5-carboxylate + FADH2 + H+ in the cytosol. Proline Dehydrogenase (EC 1.5.-.-, 1.5.99.8), encoded by g.239700.CDS.3663.
- trans-4-hydroxy-L-proline + FAD ⇌ L-1-Pyrroline-3-hydroxy-5-carboxylate + FADH2 + H+ in the cytosol. Proline dehydrogenase (trans-4-Hydroxy-L-proline), encoded by g.239700.CDS.3663.
- L-proline ⇌ D-proline in the cytosol. proline racemase, encoded by g.239700.CDS.3688.
- H2O + 2 H+ + Urea → CO2 + 2 Ammonium in the cytosol. urease (EC 3.5.1.5), encoded by g.239700.CDS.644.